Inositol phosphate metabolism in Salmonella enterica subsp enterica serovar Enteritidis str 640631
Subsystem of AGORA2 Salmonella enterica subsp enterica serovar Enteritidis str 640631, a genome-scale metabolic model of Salmonella enterica subsp enterica serovar Enteritidis str 640631, version 2.01. It holds 12 reactions and 13 genes.

- D-2,3-Diketo 4-deoxy-epi-inositol + H2O => 5-Deoxy glucuronic acid + H+ in the cytosol. D-2,3-Dikety 4-deoxy-epi-inisitol dehydratase (EC 3.7.1.22), encoded by SEEE0631_RS30740.
- H2O + 1-phosphatidyl-1D-myo-inositol 3,4-bisphosphate(5-) => 1-phosphatidyl-1D-myo-inositol 3-phosphate(3-) + phosphate in the cytosol. 1-Phosphatidyl-1D-Myo-Inositol-3, 4-Bisphosphate 4-Phosphohydrolase (EC 3.1.3.66), encoded by SEEE0631_RS28450.
- H2O + 1-phosphatidyl-1D-myo-inositol 3,4-bisphosphate(5-) => 1-phosphatidyl-1D-myo-inositol 4-phosphate(3-) + phosphate in the cytosol. Phosphatidylinositol-3, 4, 5-Trisphosphate 3-Phosphatase (EC 3.1.3.67), encoded by WP_000106848.1.
- ATP + 1-phosphatidyl-1D-myo-inositol 4-phosphate(3-) <=> ADP + H+ + phosphatidylinositol 4,5-bisphosphate in the cytosol. ATP:1-phosphatidyl-1D-myo-inositol-4-phosphate 5-phosphotransferase, encoded by WP_000818621.1 or WP_000983569.1.
- H2O + 1-phosphatidyl-1D-myo-inositol 3,4,5-trisphosphate(7-) <=> phosphatidylinositol 4,5-bisphosphate + phosphate in the cytosol. Phosphatidylinositol-3,4,5-trisphosphate 3-phosphohydrolase, encoded by WP_000948786.1.
- H2O + 1D-myo-Inositol 1,3-bisphosphate => 1D-myo-inositol 1-phosphate(2-) + phosphate in the cytosol. Inositol-1, 3-Bisphosphate 3-Phosphatase (EC 3.1.3.64), encoded by WP_000106848.1.
- H2O + 1D-myo-inositol 1-phosphate(2-) => myo-inositol + phosphate in the cytosol. Myo-Inositol 1-Phosphatase (EC 3.1.3.25), encoded by SEEE0631_RS31925.
- ATP + 1D-myo-inositol 1,4,5-trisphosphate(6-) => ADP + H+ + 1D-myo-inositol 1,3,4,5-tetrakisphosphate(8-) in the cytosol. Inositol-1, 4, 5-Trisphosphate 3-Kinase, encoded by SEEE0631_RS33945 or WP_000561676.1.
- H2O + 1D-myo-Inositol 3,4-bisphosphate => 1D-myo-inositol 3-phosphate(2-) + phosphate in the cytosol. Inositol-3, 4-Bisphosphate 4-Phosphatase (EC 3.1.3.66), encoded by SEEE0631_RS28450.
- H2O + 1D-myo-inositol 3-phosphate(2-) => myo-inositol + phosphate in the cytosol. Myo-Inositol 3-Phosphatase (EC 3.1.3.25), encoded by SEEE0631_RS31925.
- H2O + 1D-myo-inositol 4-phosphate(2-) => myo-inositol + phosphate in the cytosol. Myo-Inositol 4-Phosphatase (EC 3.1.3.25), encoded by SEEE0631_RS31925.
- H2O + myo-inositol hexakisphosphate(12-) <=> myo-inositol 1,3,4,5,6-pentakisphosphate(10-) + phosphate in the cytosol. myo-Inositol-hexakisphosphate 6-phosphohydrolase, encoded by SEEE0631_RS31570 or WP_001132983.1 or SEEE0631_RS46080 or SEEE0631_RS24975.

Genes: SEEE0631_RS30740, SEEE0631_RS28450, WP_000106848.1, SEEE0631_RS33945, WP_000561676.1, SEEE0631_RS31925, SEEE0631_RS31570, WP_001132983.1, SEEE0631_RS46080, SEEE0631_RS24975, WP_000948786.1, WP_000818621.1, WP_000983569.1